One subsystem of filtered-Reactions.tbl (DriesClose/Validation-PaRMMoSaHN), a genome-scale metabolic model of an organism or community that the file does not name: 13 reactions and 3 genes.

- (R)-3-Hydroxybutanoyl-[acyl-carrier protein] → H2O + But-2-enoyl-[acyl-carrier protein] in the cytosol. (3R)-3-Hydroxybutanoyl-[acyl-carrier-protein] hydro-lyase (EC 4.2.1.59, 4.2.1.58, 4.2.1.60, 4.2.1.61), encoded by MAHDIM_03190 or MAHDIM_04635.
- (R)-3-Hydroxyacyl-[acyl-carrier protein] ⇌ H2O + But-2-enoyl-[acyl-carrier protein] in the cytosol. 3-hydroxyacyl-[acyl-carrier-protein] dehydratase (n-C4:0) (EC 4.2.1.59, 4.2.1.58, 4.2.1.60, 4.2.1.61), encoded by MAHDIM_03190 or MAHDIM_04635.
- D-3-Hydroxyhexanoyl-[acp] ⇌ H2O + (2E)-Hexenoyl-[acp] in the cytosol. (3R)-3-Hydroxybutanoyl-[acyl-carrier-protein] hydro-lyase (EC 4.2.1.59, 4.2.1.58, 4.2.1.60, 4.2.1.61), encoded by MAHDIM_03190 or MAHDIM_04390 or MAHDIM_04635.
- R-3-hydroxypalmitoyl-acyl-carrierprotein- ⇌ H2O + (2E)-Hexadecenoyl-[acp] in the cytosol. (3R)-3-Hydroxypalmitoyl-[acyl-carrier-protein] hydro-lyase (EC 4.2.1.59, 4.2.1.58, 4.2.1.60, 4.2.1.61), encoded by MAHDIM_03190 or MAHDIM_04390 or MAHDIM_04635.
- (R)-3-Hydroxydecanoyl-[acyl-carrier protein] ⇌ H2O + (2E)-Decenoyl-[acp] in the cytosol. (3R)-3-Hydroxybutanoyl-[acyl-carrier-protein] hydro-lyase (EC 4.2.1.59, 4.2.1.58, 4.2.1.60, 4.2.1.61), encoded by MAHDIM_03190 or MAHDIM_04390 or MAHDIM_04635.
- (R)-3-Hydroxyoctanoyl-[acyl-carrier protein] → H2O + (2E)-Octenoyl-[acp] in the cytosol. (3R)-3-Hydroxybutanoyl-[acyl-carrier-protein] hydro-lyase (EC 4.2.1.59, 4.2.1.58, 4.2.1.60, 4.2.1.61), encoded by MAHDIM_03190 or MAHDIM_04390 or MAHDIM_04635.
- HMA ⇌ H2O + (2E)-Tetradecenoyl-[acp] in the cytosol. (3R)-3-Hydroxypalmitoyl-[acyl-carrier-protein] hydro-lyase (EC 4.2.1.59, 4.2.1.58, 4.2.1.60, 4.2.1.61), encoded by MAHDIM_03190 or MAHDIM_04390 or MAHDIM_04635.
- R-3-hydroxypalmitoyl-acyl-carrierprotein- ⇌ H2O + 2-Hexadecenoyl-[acyl-carrier protein] in the cytosol. (3R)-3-Hydroxypalmitoyl-[acyl-carrier protein] hydro-lyase (EC 4.2.1.59, 4.2.1.58, 4.2.1.60, 4.2.1.61), encoded by MAHDIM_03190 or MAHDIM_04635.
- (R)-3-hydroxy-cis-dodec-5-enoyl-[acyl-carrier protein] → H2O + trans-3-cis-5-dodecenoyl-[acyl-carrier protein] in the cytosol. 3-hydroxyacyl-[acyl-carrier-protein] dehydratase (n-C12:1) (EC 4.2.1.59, 4.2.1.58, 4.2.1.60, 4.2.1.61), encoded by MAHDIM_03190 or MAHDIM_04635.
- (R)-3-hydroxy-cis-myristol-7-eoyl-[acyl-carrier protein] → H2O + trans-3-cis-7-myristoleoyl-[acyl-carrier protein] in the cytosol. 3-hydroxyacyl-[acyl-carrier-protein] dehydratase (n-C14:1) (EC 4.2.1.59, 4.2.1.58, 4.2.1.60, 4.2.1.61), encoded by MAHDIM_03190 or MAHDIM_04635.
- (R)-3-hydroxy-cis-palm-9-eoyl-[acyl-carrier protein] → H2O + trans-3-cis-9-palmitoleoyl-[acyl-carrier protein] in the cytosol. 3-hydroxyacyl-[acyl-carrier-protein] dehydratase (n-C16:1) (EC 4.2.1.59, 4.2.1.58, 4.2.1.60, 4.2.1.61), encoded by MAHDIM_03190 or MAHDIM_04635.
- R-3-Hydroxyoctadecanoyl-acyl-carrierprotein- → H2O + trans-octadec-2-enoyl-[acyl-carrier protein] in the cytosol. 3-hydroxyacyl-[acyl-carrier-protein] dehydratase (n-C18:0) (EC 4.2.1.59, 4.2.1.58, 4.2.1.60, 4.2.1.61), encoded by MAHDIM_03190 or MAHDIM_04635.
- (R)-3-hydroxy-cis-vacc-11-enoyl-[acyl-carrier protein] → H2O + trans-3-cis-11-vacceoyl-[acyl-carrier protein] in the cytosol. 3-hydroxyacyl-[acyl-carrier-protein] dehydratase (n-C18:1) (EC 4.2.1.59, 4.2.1.58, 4.2.1.60, 4.2.1.61), encoded by MAHDIM_03190 or MAHDIM_04635.

Subsystem: PWY-8427